bin5.fa_assembly.RAST.mdl (vicru93/Community-scale-metabolic-modelling-in-AD): Glycolysis / Gluconeogenesis
Organism: an organism or community that the file does not name
19 reactions and 56 genes.
The model file names no subsystems; reactions are grouped by the subsystem or pathway that their identifiers have in BiGG, VMH, KEGG or MetaCyc, so a group may be only a fragment of its pathway.

reaction | equation | compartment | EC | gene rule | PMID
ATP:oxaloacetate carboxy-lyase (transphosphorylating;phosphoenolpyruvate-forming) | ATP + Oxaloacetate => ADP + CO2 + Phosphoenolpyruvate | cytosol | 4.1.1.49 | bin5.fa_assembly.RAST.CDS.852_mRNA and bin5.fa_assembly.RAST.CDS.852 | -
2-phospho-D-glycerate hydro-lyase (phosphoenolpyruvate-forming) | 2-Phospho-D-glycerate <=> H2O + Phosphoenolpyruvate | cytosol | 4.2.1.11 | bin5.fa_assembly.RAST.CDS.285_mRNA and bin5.fa_assembly.RAST.CDS.285 | -
D-Glyceraldehyde-3-phosphate:NAD+ oxidoreductase(phosphorylating) | NAD + Phosphate + Glyceraldehyde3-phosphate <=> NADH + H+ + 1,3-Bisphospho-D-glycerate | cytosol | 1.2.1.59, 1.2.1.12 | bin5.fa_assembly.RAST.CDS.2017_mRNA and bin5.fa_assembly.RAST.CDS.2017 | -
ATP:3-phospho-D-glycerate 1-phosphotransferase | ATP + 3-Phosphoglycerate <=> ADP + 1,3-Bisphospho-D-glycerate | cytosol | 2.7.2.3 | bin5.fa_assembly.RAST.CDS.1909 and bin5.fa_assembly.RAST.CDS.2168 and bin5.fa_assembly.RAST.CDS.1909_mRNA and bin5.fa_assembly.RAST.CDS.2168_mRNA | -
3-Phospho-D-glyceroyl phosphate phosphohydrolase | H2O + 1,3-Bisphospho-D-glycerate => Phosphate + H+ + 3-Phosphoglycerate | cytosol | 3.6.1.7 | bin5.fa_assembly.RAST.CDS.1190 | -
2-Phospho-D-glycerate 2,3-phosphomutase | 2-Phospho-D-glycerate <=> 3-Phosphoglycerate | cytosol | 5.4.2.1, 5.4.2.12, 5.4.2.11 | bin5.fa_assembly.RAST.CDS.2166 and bin5.fa_assembly.RAST.CDS.2166_mRNA | -
D-glyceraldehyde-3-phosphate aldose-ketose-isomerase | Glyceraldehyde3-phosphate <=> Glycerone-phosphate | cytosol | 5.3.1.1 | bin5.fa_assembly.RAST.CDS.2167 and bin5.fa_assembly.RAST.CDS.1908 and bin5.fa_assembly.RAST.CDS.2283 and bin5.fa_assembly.RAST.CDS.2283_mRNA and bin5.fa_assembly.RAST.CDS.2167_mRNA and bin5.fa_assembly.RAST.CDS.1908_mRNA | -
glycogen synthase (ADPGlc) | ADPglucose + glycogen(n-1) <=> ADP + Glycogen | cytosol | 2.4.1.21 | bin5.fa_assembly.RAST.CDS.145 and bin5.fa_assembly.RAST.CDS.2238 and bin5.fa_assembly.RAST.CDS.2238_mRNA and bin5.fa_assembly.RAST.CDS.145_mRNA | -
Ethanol:NAD+ oxidoreductase | NAD + Ethanol <=> NADH + H+ + Acetaldehyde | cytosol | 1.1.1.71, 1.1.1.1 | bin5.fa_assembly.RAST.CDS.196 and bin5.fa_assembly.RAST.CDS.676_mRNA and bin5.fa_assembly.RAST.CDS.196_mRNA and bin5.fa_assembly.RAST.CDS.812_mRNA and bin5.fa_assembly.RAST.CDS.812 and bin5.fa_assembly.RAST.CDS.676 and bin5.fa_assembly.RAST.CDS.1672 and bin5.fa_assembly.RAST.CDS.1672_mRNA | -
Acetaldehyde:NAD+ oxidoreductase | H2O + NAD + Acetaldehyde => NADH + Acetate + 2 H+ | cytosol | 1.2.1.3, 1.2.1.5 | bin5.fa_assembly.RAST.CDS.2636_mRNA and bin5.fa_assembly.RAST.CDS.2636 | -
Acetate:CoA ligase (AMP-forming) | ATP + CoA + Acetate => PPi + AMP + Acetyl-CoA + H+ | cytosol | 6.2.1.1 | bin5.fa_assembly.RAST.CDS.1882 and bin5.fa_assembly.RAST.CDS.1882_mRNA | -
D-glucose-6-phosphate aldose-ketose-isomerase | D-glucose-6-phosphate <=> D-fructose-6-phosphate | cytosol | 5.3.1.9 | bin5.fa_assembly.RAST.CDS.227_mRNA and bin5.fa_assembly.RAST.CDS.227 | -
D-glucose 1-epimerase | D-Glucose <=> beta-D-Glucose | cytosol | 5.1.3.3 | bin5.fa_assembly.RAST.CDS.1430_mRNA and bin5.fa_assembly.RAST.CDS.1430 | -
D-glyceraldehyde 3-phosphate:NADP+ oxidoreductase | H2O + NADP + Glyceraldehyde3-phosphate => NADPH + 2 H+ + 3-Phosphoglycerate | cytosol | 1.2.1.9 | bin5.fa_assembly.RAST.CDS.712_mRNA and bin5.fa_assembly.RAST.CDS.712 | -
pyruvate:ferredoxin 2-oxidoreductase (CoA-acetylating) | CoA + Pyruvate + 2 Oxidizedferredoxin => CO2 + Acetyl-CoA + H+ + 2 Reducedferredoxin | cytosol | 1.2.7.-, 1.2.7.1 | (bin5.fa_assembly.RAST.CDS.1551 and bin5.fa_assembly.RAST.CDS.998) or bin5.fa_assembly.RAST.CDS.2706 | -
ATP:alpha-D-glucose 6-phosphotransferase | ATP + ALPHA-D-GLUCOSE <=> ADP + H+ + 6-O-phosphonato-alpha-D-glucopyranose | cytosol | 2.7.1.1, 2.7.1.2 | bin5.fa_assembly.RAST.CDS.59 and bin5.fa_assembly.RAST.CDS.1346 and bin5.fa_assembly.RAST.CDS.59_mRNA and bin5.fa_assembly.RAST.CDS.888_mRNA and bin5.fa_assembly.RAST.CDS.1346_mRNA and bin5.fa_assembly.RAST.CDS.888 | -
2-(alpha-Hydroxyethyl)thiamine diphosphate:lipoamide | Lipoamide + 2-Hydroxyethyl-ThPP => TPP + S-Acetyldihydrolipoamide | cytosol | 1.2.4.1 | bin5.fa_assembly.RAST.CDS.102 and bin5.fa_assembly.RAST.CDS.102_mRNA | -
pyruvate:thiamin diphosphate acetaldehydetransferase (decarboxylating) | Pyruvate + TPP + H+ => CO2 + 2-Hydroxyethyl-ThPP | cytosol | 2.2.1.6, 4.1.1.1, 1.2.4.1 | (bin5.fa_assembly.RAST.CDS.102 and bin5.fa_assembly.RAST.CDS.102_mRNA) or (bin5.fa_assembly.RAST.CDS.2759_mRNA and bin5.fa_assembly.RAST.CDS.2759) | -
acetyl-CoA:enzyme N6-(dihydrolipoyl)lysine S-acetyltransferase | CoA + S-Acetyldihydrolipoamide => Acetyl-CoA + Dihydrolipoamide | cytosol | 2.3.1.12 | bin5.fa_assembly.RAST.CDS.2219 and bin5.fa_assembly.RAST.CDS.2219_mRNA | -